AGORA2 Salmonella enterica subsp enterica serovar Agona str 23 F 01: Nitrogen metabolism
Organism: Salmonella enterica subsp enterica serovar Agona str 23 F 01
4 reactions and 4 genes.

1. NADH:hydroxylamine oxidoreductase
   H2O + NAD+ + Ammonium <=> 2 H+ + Hydroxylamine + NADH  (cytosol)
   Genes: SA23_RS15750 or WP_000458785.1

2. nitric oxide dioxygenase, EC 1.14.12.17
   NADH + 2 Nitric oxide + 2 O2 => H+ + NAD+ + 2 Nitrate  (cytosol)
   Genes: 1265639.3.4563_88.peg

3. nitric oxide dioxygenase, EC 1.14.12.17
   NADPH + 2 Nitric oxide + 2 O2 => H+ + NADP+ + 2 Nitrate  (cytosol)
   Genes: 1265639.3.4563_88.peg

4. Ureidoglycolate hydrolase, EC 3.5.3.19
   H2O + 2 H+ + (-)-Ureidoglycolate => CO2 + glyoxylate + 2 Ammonium  (cytosol)
   Genes: SA23_RS16915

Genes: SA23_RS15750, WP_000458785.1, 1265639.3.4563_88.peg, SA23_RS16915